Glutathione metabolism in Latilactobacillus sakei subsp. sakei DSM 20017 = JCM 1157
Subsystem of Lactobacillus sakei subsp. sakei DSM 20017 = JCM 1157 strain LT-13 (Tjmoutinho/Lactobacillus), a genome-scale metabolic model of Latilactobacillus sakei subsp. sakei DSM 20017 = JCM 1157. It holds 4 reactions and 4 genes.
The model file names no subsystems; reactions are grouped by the subsystem or pathway that their identifiers have in BiGG, VMH, KEGG or MetaCyc, so a group may be only a fragment of its pathway.

1. L-cysteinylglycine dipeptidase, EC 3.4.11.1, 3.4.11.2, 3.4.11.23
   H2O + Cys-Gly <-> Glycine + L-Cysteine  (cytosol)
   Genes: 1423833_._5_._peg_._915 or 1423833_._5_._peg_._570

2. L-Glutamate:L-cysteine gamma-ligase (ADP-forming), EC 6.3.2.2
   ATP + L-Glutamate + L-Cysteine -> ADP + Phosphate + H+ + gamma-Glutamylcysteine  (cytosol)
   Genes: 1423833_._5_._peg_._1578

3. glutathione gamma-glutamylaminopeptidase, EC 2.3.2.2, 3.4.19.13
   L-Glutamate + Cys-Gly -> H2O + GSH  (cytosol)

4. Thiosulfate:thiol sulfurtransferase, EC 2.8.1.3
   2 GSH + H2S2O3 <-> H+ + Sulfite + Oxidized glutathione + H2S  (cytosol)
   Genes: 1423833_._5_._peg_._1624

Genes: 1423833_._5_._peg_._1578, 1423833_._5_._peg_._915, 1423833_._5_._peg_._570, 1423833_._5_._peg_._1624